Nucleotide salvage pathway in Bacillus cereus VD184
Subsystem of AGORA2 Bacillus cereus VD184, a genome-scale metabolic model of Bacillus cereus VD184, version 2.01. It holds 4 reactions and 8 genes.

1. Adenine Phosphoribosyltransferase, EC 2.4.2.7, 2.4.2.8
   Adenine + 5-Phospho-alpha-D-ribose 1-diphosphate → AMP + Diphosphate  (cytosol)
   Genes: WP_000346215.1 or IKC_RS31715 or IKC_RS23565

2. Guanine Phosphoribosyltransferase, EC 2.4.2.22, 2.4.2.7, 2.4.2.8
   Guanine + 5-Phospho-alpha-D-ribose 1-diphosphate → GMP + Diphosphate  (cytosol)
   Genes: IKC_RS25695 or IKC_RS26850

3. Hypoxanthine Phosphoribosyltransferase (Hypoxanthine), EC 2.4.2.8
   Hypoxanthine + 5-Phospho-alpha-D-ribose 1-diphosphate → IMP + Diphosphate  (cytosol)
   Genes: IKC_RS25695 or IKC_RS26850

4. uracil phosphoribosyltransferase, EC 2.4.2.9
   5-Phospho-alpha-D-ribose 1-diphosphate + uracil → Diphosphate + UMP  (cytosol)
   Genes: IKC_RS20620 and (IKC_RS29640 or IKC_RS20620 or WP_000517539.1)

Genes: WP_000346215.1, IKC_RS31715, IKC_RS23565, IKC_RS25695, IKC_RS26850, IKC_RS20620, IKC_RS29640, WP_000517539.1